CoA synthesis in Enterococcus mundtii CRL35
Subsystem of AGORA2 Enterococcus mundtii CRL35, a genome-scale metabolic model of Enterococcus mundtii CRL35, version 2.01. It holds 8 reactions and 7 genes.

1. acyl-carrier protein synthase, EC 2.7.8.7
   apoprotein + CoA => acyl carrier protein + H+ + adenosine 3,5-bismonophosphate(4-)  (cytosol)
   Genes: AK89_RS07845

2. 2 dehydropantoate 2 reductase, EC 1.1.1.169
   2-Dehydropantoate + H+ + NADPH <=> NADP+ + (R)-Pantoate  (cytosol)
   Genes: AK89_RS10675

3. Pantothenate Kinase, EC 2.7.1.33
   ATP + (R)-Pantothenate => D-4-Phosphopantothenate + ADP + H+  (cytosol)
   Genes: AK89_RS08990

4. Phosphopantothenate-Cysteine Ligase, EC 6.3.2.-, 6.3.2.5
   D-4-Phosphopantothenate + ATP + L-cysteine => N-((R)-4-Phosphopantothenoyl)-L-cysteine + AMP + H+ + Diphosphate  (cytosol)
   Genes: AK89_RS11940 or AK89_RS11945

5. Phosphopantothenoylcysteine Decarboxylase, EC 4.1.1.36
   N-((R)-4-Phosphopantothenoyl)-L-cysteine + H+ => CO2 + Pantetheine 4-phosphate  (cytosol)
   Genes: (AK89_RS11940 or AK89_RS11945) and AK89_RS11940

6. Phosphopantetheine Adenylyltransferase (Ec 2.7.7.3)
   ATP + H+ + Pantetheine 4-phosphate => Dephospho-CoA + Diphosphate  (cytosol)
   Genes: AK89_RS08405

7. Dephospho Coenzyme A Kinase, EC 2.7.1.24
   ATP + Dephospho-CoA => ADP + CoA + H+  (cytosol)
   Genes: AK89_RS06340

8. (R)-4-Phosphopantothenate:L-Cysteine Ligase Ec:6.3.2.5
   D-4-Phosphopantothenate + CTP + L-cysteine => N-((R)-4-Phosphopantothenoyl)-L-cysteine + CMP + H+ + Diphosphate  (cytosol)
   Genes: AK89_RS11940 or AK89_RS11945